# De Novo Triacylglycerol Biosynthesis TG(18:1(11Z)/18:1(9Z)/20:0) (SMP0066125, PW067135)

Organism: Mus musculus
Category: Metabolite Pathway / Metabolic

## Reactions
1. NADH + Dihydroxyacetone phosphate + Hydrogen Ion => NAD + Glycerol 3-phosphate; catalyst: Glycerol-3-phosphate dehydrogenase [NAD(+)], cytoplasmic (Gpd1)
2. Glycerol 3-phosphate + cis-Vaccenoyl-CoA => Coenzyme A + LPA(18:1(11Z)/0:0); catalyst: Glycerol-3-phosphate acyltransferase 1, mitochondrial (Gpam)
3. Transport: LPA(18:1(11Z)/0:0) [Mitochondrial Outer Membrane] => LPA(18:1(11Z)/0:0) [Endoplasmic Reticulum Membrane]
4. Oleoyl-CoA + LPA(18:1(11Z)/0:0) => Coenzyme A + PA(18:1(11Z)/18:1(9Z)); catalyst: 1-acyl-sn-glycerol-3-phosphate acyltransferase beta (Agpat2)
5. Water + PA(18:1(11Z)/18:1(9Z)) => DG(18:1(11Z)/18:1(9Z)/0:0) + Phosphate; catalyst: Phosphatidate phosphatase LPIN1 (Lpin1)
6. Eicosanoyl-CoA + DG(18:1(11Z)/18:1(9Z)/0:0) => Coenzyme A + TG(18:1(11Z)/18:1(9Z)/20:0); catalyst: Diacylglycerol O-acyltransferase 1 (Dgat1)

## Linked pathways
Glycolysis via Dihydroxyacetone phosphate

## Proteins
Diacylglycerol O-acyltransferase 1 (Dgat1, Q9Z2A7); Glycerol-3-phosphate acyltransferase 1, mitochondrial (Gpam, Q61586); Phosphatidate phosphatase LPIN1 (Lpin1, Q91ZP3); 1-acyl-sn-glycerol-3-phosphate acyltransferase beta (Agpat2, Q8K3K7); Glycerol-3-phosphate dehydrogenase [NAD(+)], cytoplasmic (Gpd1, P13707)

## Metabolites
Coenzyme A; DG(18:1(11Z)/18:1(9Z)/0:0); Dihydroxyacetone phosphate; Eicosanoyl-CoA; Glycerol 3-phosphate; Hydrogen Ion; LPA(18:1(11Z)/0:0); NAD; NADH; Oleoyl-CoA; PA(18:1(11Z)/18:1(9Z)); Phosphate; TG(18:1(11Z)/18:1(9Z)/20:0); Water; cis-Vaccenoyl-CoA

## Summary
A triglyceride (TG, triacylglycerol, TAG, or triacylglyceride) is an ester derived from glycerol and three fatty acids. Triglycerides are the main constituents of body fat in humans and other animals, as well as vegetable fat. They are also present in the blood to enable the bidirectional transference of adipose fat and blood glucose from the liver, and are a major component of human skin oils (Wikipedia). De novo biosynthesis of triglycerides is also known as the phosphatidic acid pathway, and it is mainly associated with the liver and adipose tissue. All membrane-localized enzymes are coloured dark green in the image. First, dihydroxyacetone phosphate (or glycerone phosphate) from glycolysis is used by the cytosolic enzyme glycerol-3-phosphate dehydrogenase [NAD(+)] to synthesize sn-glycerol 3-phosphate. Second, the mitochondrial outer membrane enzyme glycerol-3-phosphate acyltransferase esterifies an acyl-group to the sn-1 position of sn-glycerol 3-phosphate to form 1-acyl-sn-glycerol 3-phosphate (lysophosphatidic acid or LPA). The next three steps are localized to the endoplasmic reticulum membrane. The enzyme 1-acyl-sn-glycerol-3-phosphate acyltransferase converts LPA into phosphatidic acid (1,2-diacyl-sn-glycerol 3-phosphate) by esterifying an acyl-group to the sn-2 position of the glycerol backbone. Next, magnesium-dependent phosphatidate phosphatase catalyzes the conversion of phosphatidic acid into diacylglycerol. Last, the enzyme diacylglycerol O-acyltransferase synthesizes triacylglycerol from diacylglycerol and a fatty acyl-CoA.

## References
PMID 8944226, PMID 3027100, PMID 3755721, PMID 3015943, PMID 11792863, PMID 11138012, PMID 16141072